Halo_GEM_v1 (Halo-GEM): Alanine and Aspartate Metabolism
Organism: an organism that the file does not name
6 reactions and 8 genes.

1. Alanine racemase, EC 5.1.1.1
   L-alanine <-> D-alanine  (cytosol)
   Genes: TD01GL002922 or TD01GL002444

2. D-Amino acid dehydrogenase, EC 1.4.99.1
   D-alanine + FAD + H2O -> ammonium + FADH2 + pyruvate  (cytosol)
   Genes: TD01GL003398

3. L-alanine transaminase, EC 2.6.1.2
   2-oxoglutarate + L-alanine <-> L-glutamate + pyruvate  (cytosol)
   Genes: TD01GL001127 or TD01GL000380

4. Aspartate transaminase, EC 2.6.1.1
   2-oxoglutarate + L-aspartate <-> L-glutamate + oxaloacetate  (cytosol)
   Genes: TD01GL001646

5. L-asparaginase, EC 3.5.1.1, 3.5.1.38, 3.5.5.4
   L-asparagine + H2O -> ammonium + L-aspartate  (cytosol)
   Genes: TD01GL002981 or TD01GL001696

6. Asparagine synthetase, EC 6.3.1.1, 6.3.5.4
   ammonium + ATP + L-aspartate -> AMP + L-asparagine + diphosphate + H+  (cytosol)